A KEGG organism pathway
Organism: Sphingomonas sp. NIBR02145 (Prokaryotes > Bacteria > Alphaproteobacteria > Sphingomonas)
Genes are placed on KEGG's reference pathway by orthology. The organism may not use every step.
Only part of this genome's gene assignments is listed here.

## Reactions
- Sulfate => Adenylyl sulfate. ATP + Sulfate <=> Diphosphate + Adenylyl sulfate (R00529, EC 2.7.7.4). Catalysed by bifunctional enzyme CysN/CysC: cysN (O3305_22805); sulfate adenylyltransferase subunit 2: cysD (O3305_22810).
- Adenylyl sulfate => 3'-Phosphoadenylyl sulfate. ATP + Adenylyl sulfate <=> ADP + 3'-Phosphoadenylyl sulfate (R00509, EC 2.7.1.25). Catalysed by bifunctional enzyme CysN/CysC: cysN.
- Hydrogen sulfide => L-Cysteine. O-Acetyl-L-serine + Hydrogen sulfide <=> L-Cysteine + Acetate (R00897, EC 2.5.1.47). Catalysed by cysteine synthase: cysK (O3305_04660), O3305_07840, cysK (O3305_10335).

This pathway is Sulfur cycle - Sphingomonas sp. NIBR02145.
KEGG pathway spnb01320
Class: Pathway map

## Modules complete in this genome
- Cysteine biosynthesis, serine => cysteine (M00021)
